Lipoic acid metabolism in an organism that the file does not name
Subsystem of OptFlux repository model iSS884, a genome-scale metabolic model of an organism that the file does not name. It holds 6 reactions and 3 genes.

- Apoprotein_NH2R + Octanoyl-[acp]_C8H15OSR => Enzyme N6-(octanoyl)lysine + Acyl-carrier protein_HSR in the mitochondria. octanoyl-[acp]:protein N6-octanoyltransferase, encoded by PICST_62311.
- 2 Sulfur_S + Enzyme N6-(octanoyl)lysine + 2 S-Adenosyl-L-methionine_C15H22N6O5S => 2 L-Methionine_C5H11NO2S + 2 5'-Deoxyadenosine_C10H13N5O3 + Enzyme N6-(lipoyl)lysine_C8H14NOS2R in the mitochondria. protein N6-(octanoyl)lysine:sulfur sulfurtransferase, encoded by PICST_86231.
- 2 Sulfur_S + 2 S-Adenosyl-L-methionine_C15H22N6O5S + Octanoyl-[acp]_C8H15OSR => 2 L-Methionine_C5H11NO2S + 2 5'-Deoxyadenosine_C10H13N5O3 + Lipoyl-[acp]_C8H13OS3R in the mitochondria. octanoyl-[acp]:sulfur sulfurtransferase, encoded by PICST_86231.
- Apoprotein_NH2R + Lipoyl-[acp]_C8H13OS3R => Enzyme N6-(lipoyl)lysine_C8H14NOS2R + Acyl-carrier protein_HSR in the mitochondria. lipoyl-[acp]:protein N6-lipoyltransferase, encoded by PICST_62311.
- Lipoate_C8H14O2S2 + ATP_C10H16N5O13P3 => Lipoyl-AMP_C18H26N5O8PS2 + Diphosphate_P2H4O7 in the cytosol. ATP:lipoate adenylyltransferase, encoded by PICST_58727.
- Lipoyl-AMP_C18H26N5O8PS2 + Apoprotein_NH2R => Protein N6-(lipoyl)lysine_C8H14NOS2R + AMP_C10H14N5O7P in the cytosol. lipoate protein ligase, encoded by PICST_58727.